AGORA 1.03 Megamonas funiformis YIT 11815: Thiamine metabolism
Organism: Megamonas funiformis YIT 11815
9 reactions and 9 genes.

1. 4-amino-5-hydroxymethyl-2-methylpyrimidine synthetase
   5-amino-1-(5-phospho-D-ribosyl)imidazole + H2O => 4-Amino-5-hydroxymethyl-2-methylpyrimidine + glycolaldehyde + 0.5 O2 + phosphate  (cytosol)
   Genes: g.27486.CDS.2141

2. hydroxymethylpyrimidine kinase (ATP), EC 2.7.1.49
   4-Amino-5-hydroxymethyl-2-methylpyrimidine + ATP => 4-Amino-2-methyl-5-phosphomethylpyrimidine + ADP + H+  (cytosol)
   Genes: 742816.3.peg.1755 or 742816.3.peg.2191

3. phosphomethylpyrimidine kinase, EC 2.7.4.7
   4-Amino-2-methyl-5-phosphomethylpyrimidine + ATP => 2-Methyl-4-amino-5-hydroxymethylpyrimidine diphosphate + ADP  (cytosol)
   Genes: 742816.3.peg.1755 or 742816.3.peg.2191

4. thiamine-phosphate diphosphorylase, EC 2.5.1.3
   2-Methyl-4-amino-5-hydroxymethylpyrimidine diphosphate + 4-Methyl-5-(2-phosphoethyl)-thiazole + H+ => Diphosphate + Thiamin monophosphate  (cytosol)
   Genes: 742816.3.peg.1539

5. 4-amino-2-methyl-5-phosphomethylpyrimidine synthetase
   5-amino-1-(5-phospho-D-ribosyl)imidazole + H2O + NAD+ => 4-Amino-2-methyl-5-phosphomethylpyrimidine + 2 Formate + 3 H+ + NADH  (cytosol)
   Genes: 742816.3.peg.2304

6. thiazole phosphate synthesis
   ATP + L-cysteine + 1-deoxy-D-xylulose 5-phosphate + L-tyrosine => 4-Hydroxy-benzyl alcohol + 4-Methyl-5-(2-phosphoethyl)-thiazole + L-alanine + AMP + CO2 + H2O + H+ + Diphosphate  (cytosol)
   Genes: 742816.3.peg.620

7. Thiamin Pyrophosphokinase (Ec 2.7.6.2)
   ATP + Thiamin => AMP + H+ + Thiamine diphosphate  (cytosol)
   Genes: g.27486.CDS.2045

8. thiaminase, EC 3.5.99.2
   H2O + Thiamin => 4-Amino-5-hydroxymethyl-2-methylpyrimidine + 4-Methyl-5-(2-hydroxyethyl)-thiazole + H+  (cytosol)
   Genes: g.27486.CDS.2090

9. hydroxyethylthiazole kinase, EC 2.7.1.50
   4-Methyl-5-(2-hydroxyethyl)-thiazole + ATP => 4-Methyl-5-(2-phosphoethyl)-thiazole + ADP + H+  (cytosol)
   Genes: g.27486.CDS.1374

Genes: g.27486.CDS.2141, 742816.3.peg.2304, g.27486.CDS.1374, 742816.3.peg.1755, 742816.3.peg.2191, 742816.3.peg.620, g.27486.CDS.2045, g.27486.CDS.2090, 742816.3.peg.1539